Oxidative Phosphorylation in an organism or community that the file does not name
Subsystem of 163 (emmaatlls/git_repository_emma), a genome-scale metabolic model of an organism or community that the file does not name. It holds 35 reactions and 93 genes.
The model file names no subsystems; reactions are grouped by the subsystem or pathway that their identifiers have in BiGG, VMH, KEGG or MetaCyc, so a group may be only a fragment of its pathway.

1. ATP synthase (four protons for one ATP) (periplasm) (ATPS4rpp), EC 3.6.3.14
   ADP [cytosol] + 4 H+ [periplasm] + Phosphate [cytosol] ⇌ ATP [cytosol] + H2O [cytosol] + 3 H+ [cytosol]
   Genes: PLDIME_02167 or (PLDIME_02160 and PLDIME_02161 and PLDIME_02162 and PLDIME_02163 and PLDIME_02164 and PLDIME_02165 and PLDIME_02166 and PLDIME_02167 and PLDIME_02168)
   MetaNetX MNXR96136

2. Calcium transport via ABC system (CA2abc), EC 3.6.3.8
   ATP [cytosol] + Calcium [extracellular space] + H2O [cytosol] → ADP [cytosol] + Calcium [cytosol] + H+ [cytosol] + Phosphate [cytosol]
   Genes: PLDIME_05065
   Rhea 18105, 18106; MetaNetX MNXR96434

3. Cytochrome oxidase bd (ubiquinol-8: 2 protons) (CYTBD)
   2 H+ [cytosol] + 0.5 O2 [cytosol] + Ubiquinol-8 [cytosol] → H2O [cytosol] + 2 H+ [extracellular space] + Ubiquinone-8 [cytosol]
   Genes: PLDIME_06074 and PLDIME_06075
   MetaNetX MNXR97031

4. Cytochrome oxidase bd (ubiquinol-8: 2 protons) (periplasm) (CYTBDpp)
   2 H+ [cytosol] + 0.5 O2 [cytosol] + Ubiquinol-8 [cytosol] → H2O [cytosol] + 2 H+ [periplasm] + Ubiquinone-8 [cytosol]
   Genes: (PLDIME_03015 and PLDIME_03016) or (PLDIME_06074 and PLDIME_06075)
   MetaNetX MNXR97031

5. Cytochrome oxidase bo3 (ubiquinol-8: 4 protons) (periplasm) (CYTBO3_4pp)
   4 H+ [cytosol] + 0.5 O2 [cytosol] + Ubiquinol-8 [cytosol] → H2O [cytosol] + 4 H+ [periplasm] + Ubiquinone-8 [cytosol]
   Genes: PLDIME_01150 or (PLDIME_01149 and PLDIME_01150 and PLDIME_01151 and PLDIME_01152)
   MetaNetX MNXR97036

6. Glycerol-3-phosphate dehydrogenase (ubiquinone-8) (G3PD5)
   Glycerol 3-phosphate + Ubiquinone-8 → Dihydroxyacetone phosphate + Ubiquinol-8  (cytosol)
   Genes: PLDIME_01642 or PLDIME_03395
   Rhea 28751, 28752; MetaNetX MNXR99880

7. Glycerol-3-phosphate dehydrogenase (demethylmenaquinone-8) (G3PD7), EC 1.1.99.5
   2-Demethylmenaquinone 8 + Glycerol 3-phosphate → 2-Demethylmenaquinol 8 + Dihydroxyacetone phosphate  (cytosol)
   Genes: PLDIME_01642
   MetaNetX MNXR99882

8. Glucose dehydrogenase (ubiquinone-8 as acceptor) (periplasm) (GLCDpp)
   D-Glucose [periplasm] + H2O [periplasm] + Ubiquinone-8 [cytosol] → D-Gluconate [periplasm] + H+ [periplasm] + Ubiquinol-8 [cytosol]
   Genes: PLDIME_03354 or PLDIME_04934
   MetaNetX MNXR100177

9. D-lactate dehydrogenase (LDH_D2)
   D-Lactate + Ubiquinone-8 → Pyruvate + Ubiquinol-8  (cytosol)
   Genes: PLDIME_01364 or (PLDIME_04586 and PLDIME_04587 and PLDIME_04588)
   Rhea 29079, 29080; MetaNetX MNXR101039

10. L-Lactate dehydrogenase (ubiquinone) (L_LACD2), EC 1.1.2.3
   L-Lactate + Ubiquinone-8 → Pyruvate + Ubiquinol-8  (cytosol)
   Genes: PLDIME_05697 or (PLDIME_01361 and PLDIME_01362 and PLDIME_01363)
   MetaNetX MNXR101273

11. NADH dehydrogenase (ubiquinone-8 & 3 protons) (periplasm) (NADH16pp), EC 1.6.5.3
   4 H+ [cytosol] + Nicotinamide adenine dinucleotide - reduced [cytosol] + Ubiquinone-8 [cytosol] → 3 H+ [periplasm] + Nicotinamide adenine dinucleotide [cytosol] + Ubiquinol-8 [cytosol]
   Genes: PLDIME_00027 and PLDIME_00028 and PLDIME_00029 and PLDIME_00030 and PLDIME_00031 and PLDIME_00032 and PLDIME_00033 and PLDIME_00034 and PLDIME_00035 and PLDIME_00036 and PLDIME_00037 and PLDIME_00038 and PLDIME_00039
   MetaNetX MNXR101864

12. NADH dehydrogenase (ubiquinone-8 ) (NADH5)
   H+ + Nicotinamide adenine dinucleotide - reduced + Ubiquinone-8 → Nicotinamide adenine dinucleotide + Ubiquinol-8  (cytosol)
   Genes: PLDIME_02973 or PLDIME_03108 or PLDIME_04356
   Rhea 29107, 29108; MetaNetX MNXR101872

13. NADH dehydrogenase (demethylmenaquinone-8 & 0 protons) (NADH9)
   2-Demethylmenaquinone 8 + H+ + Nicotinamide adenine dinucleotide - reduced → 2-Demethylmenaquinol 8 + Nicotinamide adenine dinucleotide  (cytosol)
   Genes: PLDIME_04356
   Rhea 30507, 30508; MetaNetX MNXR101876

14. NADPH Quinone Reductase (Ubiquinone-8) (NADPHQR2)
   H+ + Nicotinamide adenine dinucleotide phosphate - reduced + Ubiquinone-8 → Nicotinamide adenine dinucleotide phosphate + Ubiquinol-8  (cytosol)
   Genes: PLDIME_01409 or PLDIME_02126 or PLDIME_02973
   Rhea 29111, 29112; MetaNetX MNXR101891

15. NADPH Quinone Reductase (2-Demethylmenaquinone-8) (NADPHQR4)
   2-Demethylmenaquinone 8 + H+ + Nicotinamide adenine dinucleotide phosphate - reduced → 2-Demethylmenaquinol 8 + Nicotinamide adenine dinucleotide phosphate  (cytosol)
   Genes: PLDIME_01409
   Rhea 30511, 30512; MetaNetX MNXR101893

16. NAD transhydrogenase (NADTRHD), EC 1.6.1.1, 1.6.1.2, 1.6.1.3
   Nicotinamide adenine dinucleotide + Nicotinamide adenine dinucleotide phosphate - reduced → Nicotinamide adenine dinucleotide - reduced + Nicotinamide adenine dinucleotide phosphate  (cytosol)
   Genes: PLDIME_04107 or (PLDIME_02037 and PLDIME_02039)
   Rhea 11692, 11693; KEGG R00112; MetaNetX MNXR101898

17. Nitrate reductase (Ubiquinol-8) (periplasm) (NO3R1pp)
   2 H+ [cytosol] + Nitrate [cytosol] + Ubiquinol-8 [cytosol] → H2O [cytosol] + 2 H+ [periplasm] + Nitrite [cytosol] + Ubiquinone-8 [cytosol]
   Genes: (PLDIME_05268 and PLDIME_05269 and PLDIME_05270) or (PLDIME_05267 and PLDIME_05268 and PLDIME_05269 and PLDIME_05270)
   Rhea 29147, 29148; MetaNetX MNXR101986

18. Nitrite Reductase (NADH) (NTRIR2x), EC 1.7.1.15, 1.7.1.4
   5 H+ + 3 Nicotinamide adenine dinucleotide - reduced + Nitrite → 2 H2O + 3 Nicotinamide adenine dinucleotide + Ammonium  (cytosol)
   Genes: PLDIME_00339 or (PLDIME_04675 and PLDIME_04676)
   Rhea 24628, 24629; KEGG R00787; MetaNetX MNXR102062

19. Polyphosphate kinase (PPK)
   ATP + Phosphate → ADP + Diphosphate  (cytosol)
   Genes: PLDIME_02404 or PLDIME_03851

20. Polyphosphate kinase (PPK2)
   ATP + Diphosphate → ADP + Inorganic triphosphate  (cytosol)
   Genes: PLDIME_02404 or PLDIME_03851

21. Succinate dehyrdogenase (SUCD4)
   Flavin adenine dinucleotide reduced + Ubiquinone-8 → Flavin adenine dinucleotide oxidized + Ubiquinol-8  (cytosol)
   Genes: PLDIME_05247 or (PLDIME_03831 and PLDIME_03832 and PLDIME_03833)
   MetaNetX MNXR104630

22. Succinate dehydrogenase (irreversible) (SUCDi)
   Ubiquinone-8 + Succinate → Fumarate + Ubiquinol-8  (cytosol)
   Genes: PLDIME_05247 or (PLDIME_00495 and PLDIME_00496 and PLDIME_00497 and PLDIME_00498)
   Rhea 29187, 29188; MetaNetX MNXR99641

23. NAD(P) transhydrogenase (periplasm) (THD2pp), EC 1.6.1.1
   2 H+ [periplasm] + Nicotinamide adenine dinucleotide - reduced [cytosol] + Nicotinamide adenine dinucleotide phosphate [cytosol] → 2 H+ [cytosol] + Nicotinamide adenine dinucleotide [cytosol] + Nicotinamide adenine dinucleotide phosphate - reduced [cytosol]
   Genes: PLDIME_04107 or (PLDIME_02037 and PLDIME_02039)
   MetaNetX MNXR104805

24. Thioredoxin reductase (NADPH) (TRDR), EC 1.6.4.5, 1.8.1.9
   H+ + Nicotinamide adenine dinucleotide phosphate - reduced + Oxidized thioredoxin → Nicotinamide adenine dinucleotide phosphate + Reduced thioredoxin  (cytosol)
   Genes: PLDIME_00009 or PLDIME_02886 or PLDIME_03719 or PLDIME_03948 or (PLDIME_00009 and PLDIME_03719) or (PLDIME_01226 and PLDIME_01692) or (PLDIME_01226 and PLDIME_02411)
   KEGG R02016; MetaNetX MNXR104766

25. Ubiquinol   cytochrome c reductase (CYO1_KT)
   2 Ferricytochrome c C42H52FeN8O6S2 [cytosol] + 2 H+ [cytosol] + Ubiquinol-8 [cytosol] → 2 Ferrocytochrome c C42H53FeN8O6S2 [cytosol] + 2 H+ [periplasm] + Ubiquinone-8 [cytosol]
   Genes: PLDIME_03267 and PLDIME_03268 and PLDIME_03269
   MetaNetX MNXR96964

26. Cytochrome c oxidase aa3  2 protons1 electron    periplasm (CYTCAA3pp)
   2 Ferrocytochrome c C42H53FeN8O6S2 [cytosol] + 2 H+ [cytosol] + 0.5 O2 [cytosol] → 2 Ferricytochrome c C42H52FeN8O6S2 [cytosol] + H2O [cytosol] + 2 H+ [periplasm]
   Genes: PLDIME_02070 and PLDIME_02071 and PLDIME_02072 and PLDIME_02073

27. Cytochrome c oxidase bb3  05 protons1 electron    periplasm (CYTCBB3pp)
   2 Ferrocytochrome c C42H53FeN8O6S2 [cytosol] + H+ [cytosol] + 0.5 O2 [cytosol] → 2 Ferricytochrome c C42H52FeN8O6S2 [cytosol] + H2O [cytosol] + H+ [periplasm]
   Genes: (PLDIME_00247 and PLDIME_00248 and PLDIME_00249 and PLDIME_00250) or (PLDIME_00251 and PLDIME_00252 and PLDIME_00253 and PLDIME_00254)

28. Cytochrome oxidase bd (menaquinol-8: 2 protons) (periplasm) (CYTBD2pp)
   2 H+ [cytosol] + Menaquinol 8 [cytosol] + 0.5 O2 [cytosol] → H2O [cytosol] + 2 H+ [periplasm] + Menaquinone 8 [cytosol]
   Genes: PLDIME_06074 and PLDIME_06075
   MetaNetX MNXR97032

29. Glycerol-3-phosphate dehydrogenase (menaquinone-8) (G3PD6)
   Glycerol 3-phosphate + Menaquinone 8 → Dihydroxyacetone phosphate + Menaquinol 8  (cytosol)
   Genes: PLDIME_01642
   Rhea 29223, 29224; MetaNetX MNXR99881

30. Nitrate reductase (Menaquinol-8) (NO3R2)
   2 H+ [cytosol] + Menaquinol 8 [cytosol] + Nitrate [cytosol] → H2O [cytosol] + 2 H+ [extracellular space] + Menaquinone 8 [cytosol] + Nitrite [cytosol]
   Genes: PLDIME_00340
   Rhea 29139, 29140; MetaNetX MNXR101988

31. L-Lactate dehydrogenase (menaquinone) (L_LACD3), EC 1.1.2.3
   L-Lactate + Menaquinone 8 → Menaquinol 8 + Pyruvate  (cytosol)
   Genes: PLDIME_05697 or (PLDIME_01361 and PLDIME_01362 and PLDIME_01363)
   MetaNetX MNXR101275

32. Nitrate reductase (Menaquinol-8) (periplasm) (NO3R2pp)
   2 H+ [cytosol] + Menaquinol 8 [cytosol] + Nitrate [cytosol] → H2O [cytosol] + 2 H+ [periplasm] + Menaquinone 8 [cytosol] + Nitrite [cytosol]
   Genes: PLDIME_05948 or (PLDIME_05268 and PLDIME_05269 and PLDIME_05270) or (PLDIME_05267 and PLDIME_05268 and PLDIME_05269 and PLDIME_05270)
   Rhea 29139, 29140; MetaNetX MNXR101988

33. NADH dehydrogenase (menaquinone-8 & 0 protons) (NADH10)
   H+ + Menaquinone 8 + Nicotinamide adenine dinucleotide - reduced → Menaquinol 8 + Nicotinamide adenine dinucleotide  (cytosol)
   Genes: PLDIME_03717 or PLDIME_04356
   Rhea 29243, 29244; MetaNetX MNXR101863

34. Quinol monooxygenase (menaquinol 8) (QMO3)
   Menaquinol 8 + 2 O2 → 2 H+ + Menaquinone 8 + 2 Superoxide anion  (cytosol)
   Rhea 29183, 29184; MetaNetX MNXR103393

35. NADPH Quinone Reductase (Menaquinone-8) (NADPHQR3)
   H+ + Menaquinone 8 + Nicotinamide adenine dinucleotide phosphate - reduced → Menaquinol 8 + Nicotinamide adenine dinucleotide phosphate  (cytosol)
   Genes: PLDIME_01409 or PLDIME_03717
   Rhea 29115, 29116; MetaNetX MNXR101892